Glycerolipid metabolism in Gottschalkia purinilyticum DSM 1384
Subsystem of EMBL GEMs Gottschalkia purinilyticum DSM 1384, a genome-scale metabolic model of Gottschalkia purinilyticum DSM 1384. It holds 3 reactions and 3 genes.
The model file names no subsystems; reactions are grouped by the subsystem or pathway that their identifiers have in BiGG, VMH, KEGG or MetaCyc, so a group may be only a fragment of its pathway.

1. Alcohol dehydrogenase  glycerol  NADP, EC 1.1.1.72
   D-Glyceraldehyde + H+ + NADPH -> Glycerol + NADP+  (cytosol)
   Genes: WP_050353627.1

2. Dihydroxyacetone kinase, EC 2.7.1.29
   ATP + Dihydroxyacetone -> ADP + Dihydroxyacetone phosphate + H+  (cytosol)
   Genes: WP_050353847.1

3. D-Glyceraldehyde dehydrogenase, EC 1.2.1.3
   D-Glyceraldehyde + H2O + NAD+ -> (R)-Glycerate + 2 H+ + NADH  (cytosol)
   Genes: WP_050356344.1

Genes: WP_050353627.1, WP_050353847.1, WP_050356344.1